# Vitamin B6 metabolism - Sphingobacterium sp. B29
KEGG pathway sphn00750
Organism: Sphingobacterium sp. B29 (Prokaryotes > Bacteria > Bacteroidota > Sphingobacterium)
Derived from the reference map by orthology, which does not show that the pathway is active here.
Class: Metabolism > Metabolism of cofactors and vitamins

[Reactions]
  2-Oxo-3-hydroxy-4-phosphobutanoate <=> O-Phospho-4-hydroxy-L-threonine. O-Phospho-4-hydroxy-L-threonine + 2-Oxoglutarate <=> 2-Oxo-3-hydroxy-4-phosphobutanoate + L-Glutamate (R05085, EC 2.6.1.52). Catalysed by phosphoserine aminotransferase: BV902_11105.
  3-Amino-2-oxopropyl phosphate => Pyridoxine phosphate. 3-Amino-2-oxopropyl phosphate + 1-Deoxy-D-xylulose 5-phosphate <=> Pyridoxine phosphate + Orthophosphate + 2 H2O (R05838, EC 2.6.99.2). Catalysed by pyridoxine 5-phosphate synthase: BV902_26600.
  Pyridoxine phosphate => Pyridoxal phosphate. Pyridoxine phosphate + Oxygen <=> Hydrogen peroxide + Pyridoxal phosphate (R00278, EC 1.4.3.5). Catalysed by pyridoxamine 5'-phosphate oxidase: BV902_14715.
  O-Phospho-4-hydroxy-L-threonine => 4-Hydroxy-L-threonine. O-Phospho-4-hydroxy-L-threonine + H2O <=> 4-Hydroxy-L-threonine + Orthophosphate (R05086, EC 4.2.3.1). Catalysed by threonine synthase: BV902_24395.
  Pyridoxine <=> Pyridoxal. Pyridoxine + Oxygen <=> Pyridoxal + Hydrogen peroxide (R01711, EC 1.4.3.5). Catalysed by pyridoxamine 5'-phosphate oxidase: BV902_14715.
  Pyridoxamine phosphate => Pyridoxal phosphate. Pyridoxamine phosphate + H2O + Oxygen <=> Pyridoxal phosphate + Ammonia + Hydrogen peroxide (R00277, EC 1.4.3.5). Catalysed by pyridoxamine 5'-phosphate oxidase: BV902_14715.
  Pyridoxamine <=> Pyridoxal. Pyridoxamine + H2O + Oxygen <=> Pyridoxal + Ammonia + Hydrogen peroxide (R01710, EC 1.4.3.5). Catalysed by pyridoxamine 5'-phosphate oxidase: BV902_14715.

[Compounds on the reference map, across all species]
Pyridoxal phosphate; L-Glutamine; D-Ribose 5-phosphate; D-Glyceraldehyde 3-phosphate; Succinate semialdehyde; Pyridoxal; Glycolaldehyde; D-Erythrose 4-phosphate; Pyridoxine; Pyridoxamine; Pyridoxine phosphate; Pyridoxamine phosphate; 4-Pyridoxate; 4-Pyridoxolactone; 2-(Acetamidomethylene)succinate; 3-Hydroxy-2-methylpyridine-5-carboxylate; 4-Phospho-D-erythronate; 2-(Hydroxymethyl)-4-oxobutanoate; 3-Hydroxy-2-methylpyridine-4,5-dicarboxylate; 2-(Hydroxymethyl)-3-(acetamidomethylene)succinate; 3-Hydroxy-4-hydroxymethyl-2-methylpyridine-5-carboxylate; 2-Methyl-3-hydroxy-5-formylpyridine-4-carboxylate; Isopyridoxal; 5-Pyridoxolactone; 2-Oxo-3-hydroxy-4-phosphobutanoate; O-Phospho-4-hydroxy-L-threonine; 4-Hydroxy-L-threonine; 2-Amino-3-oxo-4-phosphonooxybutyrate; 3-Amino-2-oxopropyl phosphate

[Related pathways]
  Glycolysis / Gluconeogenesis; Pentose phosphate pathway; Glyoxylate and dicarboxylate metabolism; Butanoate metabolism; Thiamine metabolism
